Path2Models BMID000000141156: Glycolysis / Gluconeogenesis
Organism: Escherichia coli (strain SE11)
50 reactions and 98 genes.
The model assigns no subsystems; reactions are grouped by the KEGG pathway of their KEGG reaction, so a group may be only a fragment of its pathway. Arrows are two-way because the pipeline did not curate directions.

1. D-fructose-1,6-bisphosphate D-glyceraldehyde-3-phosphate-lyase (glycerone-phosphate-forming), EC 4.1.2.13
   D-fructofuranose 1,6-bisphosphate(4-) <-> D-glyceraldehyde 3-phosphate + glycerone phosphate  (intracellular)
   Genes: ECSE_2366 or ECSE_3189 or MetaCyc_GHUU_1635_MONOMER or MetaCyc_GHUU_1974_MONOMER or MetaCyc_GHUU_2405_MONOMER or MetaCyc_GHUU_3042_MONOMER or MetaCyc_GHUU_3245_MONOMER or MetaCyc_GHUU_4246_MONOMER
   KEGG R01068, R01070

2. D-glyceraldehyde-3-phosphate:NAD+ oxidoreductase (phosphorylating), EC 1.2.1.12, 1.2.1.13, 1.2.1.59
   H(+) + NADH(2-) + 3-phosphonato-D-glyceroyl phosphate(4-) <-> D-glyceraldehyde 3-phosphate + NAD(+) + phosphate  (intracellular)
   Genes: ECSE_1499 or ECSE_1950 or MetaCyc_GHUU_1527_MONOMER or MetaCyc_GHUU_1980_MONOMER
   KEGG R01061

3. D-glyceraldehyde-3-phosphate aldose-ketose-isomerase, EC 5.3.1.1
   glycerone phosphate <-> D-glyceraldehyde 3-phosphate  (intracellular)
   Genes: ECSE_4208 or MetaCyc_GHUU_4290_MONOMER
   KEGG R01015

4. D-glyceraldehyde-3-phosphate:NADP+ oxidoreductase (phosphorylating), EC 1.2.1.13, 1.2.1.59
   H(+) + 3-phosphonato-D-glyceroyl phosphate(4-) + NADPH <-> NADP(+) + D-glyceraldehyde 3-phosphate + phosphate  (intracellular)
   Genes: ECSE_1499 or ECSE_1950 or MetaCyc_GHUU_1527_MONOMER or MetaCyc_GHUU_1980_MONOMER
   KEGG R01063

5. D-glyceraldehyde 3-phosphate:NADP+ oxidoreductase, EC 1.2.1.9
   H2O + NADP(+) + D-glyceraldehyde 3-phosphate <-> 2 H(+) + 3-phospho-D-glycerate + NADPH  (intracellular)
   Genes: MetaCyc_GHUU_1527_MONOMER or MetaCyc_GHUU_1980_MONOMER
   KEGG R01058

6. 2-Phospho-D-glycerate 2,3-phosphomutase, EC 5.4.2.1, 5.4.2.4
   3-phospho-D-glycerate <-> 2-phospho-D-glycerate  (intracellular)
   Genes: ECSE_0808 or ECSE_3895 or ECSE_4671 or MetaCyc_GHUU_831_MONOMER or MetaCyc_GHUU_3962_MONOMER or MetaCyc_GHUU_4774_MONOMER
   KEGG R01518

7. 2-phospho-D-glycerate hydro-lyase (phosphoenolpyruvate-forming), EC 4.2.1.11
   H2O + phosphoenolpyruvate <-> 2-phospho-D-glycerate  (intracellular)
   Genes: ECSE_3037 or MetaCyc_GHUU_3089_MONOMER
   KEGG R00658

8. ATP:3-phospho-D-glycerate 1-phosphotransferase, EC 2.7.2.3
   3-phosphonato-D-glyceroyl phosphate(4-) + ADP <-> 3-phospho-D-glycerate + ATP  (intracellular)
   Genes: ECSE_3190 or MetaCyc_GHUU_3246_MONOMER
   KEGG R01512

9. D-glyceraldehyde-3-phosphate:ferredoxin oxidoreductase, EC 1.2.7.5, 1.2.7.6
   2 H(+) + 3-phospho-D-glycerate + 2 reduced ferredoxin <-> 2 oxidized ferredoxin + H2O + D-glyceraldehyde 3-phosphate  (intracellular)
   KEGG R07159

10. pyruvate:ferredoxin 2-oxidoreductase (CoA-acetylating), EC 1.2.7.-, 1.2.7.1
   H(+) + CO(2) + reduced ferredoxin + acetyl-CoA(4-) <-> CoA + oxidized ferredoxin + pyruvate  (intracellular)
   Genes: ECSE_0114 or ECSE_0115 or ECSE_0116 or ECSE_0881 or ECSE_0962 or ECSE_3398 or ECSE_4244 or ECSE_1461
   KEGG R01196

11. pyruvate:thiamin diphosphate acetaldehydetransferase (decarboxylating), EC 1.2.4.1, 2.2.1.6, 4.1.1.1
   H(+) + H(+) + pyruvate + Thiamine diphosphate <-> CO(2) + 2-Hydroxyethyl-ThPP  (intracellular)
   Genes: ECSE_0114 or ECSE_0079 or ECSE_0080 or ECSE_3954 or ECSE_3955 or ECSE_4051 or ECSE_4052 or ECSE_0115 or ECSE_0116 or MetaCyc_GHUU_114_MONOMER or MetaCyc_GHUU_952_MONOMER
   KEGG R00014

12. R03270, EC 1.2.4.1
   H(+) + [Dihydrolipoyllysine-residue acetyltransferase] S-acetyldihydrolipoyllysine + Thiamine diphosphate <-> 2-Hydroxyethyl-ThPP + Enzyme N6-(lipoyl)lysine  (intracellular)
   Genes: ECSE_0114 or ECSE_0115 or ECSE_0116
   KEGG R03270

13. enzyme N6-(dihydrolipoyl)lysine:NAD+ oxidoreductase, EC 1.8.1.4
   H(+) + NADH(2-) + Enzyme N6-(lipoyl)lysine <-> dihydrolipoylprotein + NAD(+)  (intracellular)
   Genes: ECSE_0116 or ECSE_0785 or ECSE_0786 or ECSE_0114 or ECSE_0115
   KEGG R07618

14. acetyl-CoA:enzyme N6-(dihydrolipoyl)lysine S-acetyltransferase, EC 2.3.1.12
   dihydrolipoylprotein + acetyl-CoA(4-) <-> CoA + [Dihydrolipoyllysine-residue acetyltransferase] S-acetyldihydrolipoyllysine  (intracellular)
   Genes: ECSE_0115 or ECSE_0114 or ECSE_0116
   KEGG R02569

15. ethanol:NAD+ oxidoreductase, EC 1.1.1.1, 1.1.1.6, 1.1.1.71, 1.1.1.78
   H(+) + NADH(2-) + acetaldehyde <-> ethanol + NAD(+)  (intracellular)
   Genes: ECSE_0381 or ECSE_1289 or ECSE_1567 or ECSE_3866 or ECSE_2734
   KEGG R00754

16. Ethanol:NADP+ oxidoreductase, EC 1.1.1.1, 1.1.1.184, 1.1.1.191, 1.1.1.2, 1.1.1.21, 1.1.1.215, 1.1.1.263, 1.1.1.265, 1.1.1.283, 1.1.1.71, 1.1.1.72, 1.1.1.79, 1.1.1.91
   H(+) + NADPH + acetaldehyde <-> ethanol + NADP(+)  (intracellular)
   Genes: ECSE_0381 or ECSE_1289 or ECSE_1567 or ECSE_2734 or ECSE_3866
   KEGG R00746

17. ethanol:cytochrome c oxidoreductase, EC 1.1.2.8
   2 H(+) + 2 ferrocytochrome c + acetaldehyde <-> 2 ferricytochrome c + ethanol  (intracellular)
   Genes: ECSE_0381 or ECSE_1289 or ECSE_1567 or ECSE_2734 or ECSE_3866
   KEGG R05198

18. ethanol:cytochrome c oxidoreductase, EC 1.1.2.7
   2 H(+) + 2 a reduced cytochrome cL + acetaldehyde <-> ethanol + 2 Cytochrome cL  (intracellular)
   Genes: ECSE_0381 or ECSE_1289 or ECSE_1567 or ECSE_2734 or ECSE_3866
   KEGG R09127

19. Acetaldehyde:NADP+ oxidoreductase, EC 1.2.1.3, 1.2.1.4, 1.2.1.5
   H2O + NADP(+) + acetaldehyde <-> 2 H(+) + acetate + NADPH  (intracellular)
   Genes: MetaCyc_GHUU_384_MONOMER
   KEGG R00711

20. Acetate:CoA ligase (AMP-forming), EC 6.2.1.1
   diphosphate(3-) + AMP + acetyl-CoA(4-) <-> CoA + acetate + ATP  (intracellular)
   Genes: ECSE_4364 or MetaCyc_GHUU_4459_MONOMER
   KEGG R00235

21. Acetate:CoA ligase (ADP-forming), EC 6.2.1.13
   CoA + acetate + ATP <-> acetyl-CoA(4-) + ADP + phosphate  (intracellular)
   Genes: ECSE_4364 or MetaCyc_GHUU_4459_MONOMER
   KEGG R00229

22. Acetaldehyde:NAD+ oxidoreductase, EC 1.17.1.4, 1.2.1.18, 1.2.1.19, 1.2.1.21, 1.2.1.22, 1.2.1.24, 1.2.1.28, 1.2.1.3, 1.2.1.31, 1.2.1.32, 1.2.1.36, 1.2.1.39, 1.2.1.41, 1.2.1.46, 1.2.1.47, 1.2.1.48, 1.2.1.5, 1.2.1.69, 1.2.1.8, 1.5.1.12
   H2O + acetaldehyde + NAD(+) <-> 2 H(+) + NADH(2-) + acetate  (intracellular)
   Genes: MetaCyc_GHUU_384_MONOMER or MetaCyc_GHUU_1500_MONOMER or MetaCyc_GHUU_1526_MONOMER or MetaCyc_GHUU_3932_MONOMER
   KEGG R00710

23. (S)-Lactate:NAD+ oxidoreductase, EC 1.1.1.27
   H(+) + NADH(2-) + pyruvate <-> (S)-lactate + NAD(+)  (intracellular)
   Genes: ECSE_3887 or MetaCyc_GHUU_3954_MONOMER
   KEGG R00703

24. ATP:oxaloacetate carboxy-lyase (transphosphorylating;phosphoenolpyruvate-forming), EC 4.1.1.49
   CO(2) + ADP + phosphoenolpyruvate <-> ATP + oxaloacetate  (intracellular)
   Genes: ECSE_3666 or ECSE_4249 or MetaCyc_GHUU_3732_MONOMER or MetaCyc_GHUU_4331_MONOMER
   KEGG R00341

25. GTP:oxaloacetate carboxy-lyase (adding GTP;phosphoenolpyruvate-forming), EC 4.1.1.32
   H(+) + oxaloacetate + GTP <-> CO(2) + GDP(2-) + phosphoenolpyruvate  (intracellular)
   Genes: ECSE_3666 or ECSE_4249 or MetaCyc_GHUU_3732_MONOMER or MetaCyc_GHUU_4331_MONOMER
   KEGG R00431

26. ITP:oxaloacetate carboxy-lyase (adding ITP; phosphoenolpyruvate-forming), EC 4.1.1.32, 4.1.1.49
   H(+) + CO(2) + phosphoenolpyruvate + IDP <-> ITP(3-) + oxaloacetate  (intracellular)
   Genes: ECSE_3666 or ECSE_4249
   KEGG R00726

27. ATP:pyruvate 2-O-phosphotransferase, EC 2.7.1.40
   pyruvate + ATP <-> H(+) + ADP + phosphoenolpyruvate  (intracellular)
   Genes: ECSE_1799 or ECSE_2030 or ECSE_2804 or ECSE_1826 or MetaCyc_GHUU_1829_MONOMER or MetaCyc_GHUU_2060_MONOMER
   KEGG R00200

28. ATP:D-fructose-6-phosphate 1-phosphotransferase, EC 2.7.1.11
   H(+) + D-fructofuranose 1,6-bisphosphate(4-) + ADP <-> ATP + beta-D-fructofuranose 6-phosphate(2-)  (intracellular)
   Genes: ECSE_1892 or ECSE_4204 or ECSE_4214 or ECSE_4537 or MetaCyc_GHUU_1922_MONOMER or MetaCyc_GHUU_4286_MONOMER
   KEGG R00756, R04779

29. D-Fructose-1,6-bisphosphate 1-phosphohydrolase, EC 3.1.3.11
   H2O + D-fructofuranose 1,6-bisphosphate(4-) <-> beta-D-fructofuranose 6-phosphate(2-) + phosphate  (intracellular)
   Genes: ECSE_4214 or ECSE_4537 or ECSE_1892 or ECSE_4204 or MetaCyc_GHUU_4296_MONOMER or MetaCyc_GHUU_4636_MONOMER
   KEGG R00762, R04780

30. alpha-D-Glucose 6-phosphate ketol-isomerase, EC 5.3.1.9
   beta-D-fructofuranose 6-phosphate(2-) <-> alpha-D-glucose 6-phosphate(2-)  (intracellular)
   Genes: ECSE_4314 or MetaCyc_GHUU_4409_MONOMER
   KEGG R02740

31. Protein-N(pai)-phosphohistidine:sugar N(pai)-phosphotransferase, EC 2.7.1.69
   2 H(+) + alpha-D-glucose 6-phosphate(2-) + Protein histidine <-> D-glucopyranose + Protein N(pi)-phospho-L-histidine  (intracellular)
   Genes: ECSE_1165 or ECSE_1742 or ECSE_2708
   KEGG R02738

32. Protein-N(pai)-phosphohistidine:sugar N(pai)-phosphotransferase, EC 2.7.1.69
   2 H(+) + arbutin 6-phosphate + Protein histidine <-> hydroquinone O-beta-D-glucopyranoside + Protein N(pi)-phospho-L-histidine  (intracellular)
   Genes: ECSE_2708 or ECSE_2963 or ECSE_3969
   KEGG R05132

33. Protein-N(pai)-phosphohistidine:sugar N(pai)-phosphotransferase, EC 2.7.1.69
   2 H(+) + salicin-6-phosphate + Protein histidine <-> salicin + Protein N(pi)-phospho-L-histidine  (intracellular)
   Genes: ECSE_2708 or ECSE_2963
   KEGG R04394

34. alpha-D-Glucose 1-phosphate 1,6-phosphomutase, EC 5.4.2.10, 5.4.2.2, 5.4.2.5, 5.4.2.6, 5.4.2.8
   alpha-D-glucose 6-phosphate(2-) <-> alpha-D-glucose 1-phosphate(2-)  (intracellular)
   Genes: ECSE_0750 or MetaCyc_GHUU_766_MONOMER
   KEGG R00959

35. alpha-D-glucose-1-phosphate phosphohydrolase, EC 3.1.3.10
   H2O + alpha-D-glucose 1-phosphate(2-) <-> phosphate + alpha-D-glucose  (intracellular)
   Genes: ECSE_1064
   KEGG R00947

36. D-glucose 1-epimerase, EC 5.1.3.3
   beta-D-glucose <-> alpha-D-glucose  (intracellular)
   Genes: ECSE_0809 or MetaCyc_GHUU_832_MONOMER or MetaCyc_GHUU_4244_MONOMER
   KEGG R01602

37. ATP:alpha-D-glucose 6-phosphotransferase, EC 2.7.1.1, 2.7.1.2
   H(+) + alpha-D-glucose 6-phosphate(2-) + ADP <-> ATP + alpha-D-glucose  (intracellular)
   Genes: ECSE_2685
   KEGG R01786

38. alpha-D-Glucose 6-phosphate phosphohydrolase, EC 3.1.3.9
   H2O + alpha-D-glucose 6-phosphate(2-) <-> phosphate + alpha-D-glucose  (intracellular)
   Genes: ECSE_2685
   KEGG R01788

39. Polyphosphate:D-glucose 6-phosphotransferase, EC 2.7.1.63
   an oligophosphate + alpha-D-glucose <-> an oligophosphate + alpha-D-glucose 6-phosphate(2-)  (intracellular)
   Genes: ECSE_2685
   KEGG R02189

40. Polyphosphate:D-glucose 6-phosphotransferase, EC 2.7.1.63
   beta-D-glucose + an oligophosphate <-> an oligophosphate + beta-D-glucose 6-phosphate(2-)  (intracellular)
   Genes: ECSE_2685
   KEGG R02187

41. D-glucose-6-phosphate aldose-ketose-isomerase, EC 5.3.1.9
   beta-D-fructofuranose 6-phosphate(2-) <-> beta-D-glucose 6-phosphate(2-)  (intracellular)
   Genes: ECSE_4314 or MetaCyc_GHUU_4409_MONOMER
   KEGG R00771, R03321

42. ATP:beta-D-glucose 6-phosphotransferase, EC 2.7.1.1, 2.7.1.2
   H(+) + beta-D-glucose 6-phosphate(2-) + ADP <-> beta-D-glucose + ATP  (intracellular)
   Genes: ECSE_2685 or MetaCyc_GHUU_2726_MONOMER
   KEGG R01600

43. ADP:D-glucose 6-phosphotransferase, EC 2.7.1.147
   H(+) + AMP + beta-D-glucose 6-phosphate(2-) <-> beta-D-glucose + ADP  (intracellular)
   Genes: ECSE_2685
   KEGG R09086

44. alpha-D-Glucose 6-phosphate ketol-isomerase, EC 5.1.3.15, 5.3.1.9
   alpha-D-glucose 6-phosphate(2-) <-> beta-D-glucose 6-phosphate(2-)  (intracellular)
   Genes: ECSE_4314 or ECSE_1951
   KEGG R02739

45. Arbutin 6-phosphate glucohydrolase, EC 3.2.1.86
   H2O + arbutin 6-phosphate <-> hydroquinone + beta-D-glucose 6-phosphate(2-)  (intracellular)
   Genes: ECSE_1623 or ECSE_1904 or ECSE_2964 or ECSE_3164 or ECSE_4007 or MetaCyc_GHUU_1651_MONOMER or MetaCyc_GHUU_1934_MONOMER or MetaCyc_GHUU_3220_MONOMER or MetaCyc_GHUU_4074_MONOMER
   KEGG R05133

46. Salicin 6-phosphate glucohydrolase, EC 3.2.1.86
   H2O + salicin-6-phosphate <-> salicyl alcohol + beta-D-glucose 6-phosphate(2-)  (intracellular)
   Genes: ECSE_1623 or ECSE_1904 or ECSE_2964 or ECSE_3164 or ECSE_4007 or MetaCyc_GHUU_1651_MONOMER or MetaCyc_GHUU_1934_MONOMER or MetaCyc_GHUU_3220_MONOMER or MetaCyc_GHUU_4074_MONOMER
   KEGG R05134

47. ADP:D-glucose 6-phosphotransferase, EC 2.7.1.147
   H(+) + AMP + alpha-D-glucose 6-phosphate(2-) <-> ADP + alpha-D-glucose  (intracellular)
   Genes: ECSE_2685
   KEGG R09085

48. D-Glucose-1-phosphate:D-glucose-1-phosphate 6-phosphotransferase, EC 2.7.1.41
   alpha-D-glucose 1,6-bisphosphate(4-) + alpha-D-glucose <-> 2 alpha-D-glucose 1-phosphate(2-)  (intracellular)
   Genes: ECSE_1064
   KEGG R00960

49. ADP:D-fructose-6-phosphate 1-phosphotransferase, EC 2.7.1.146
   H(+) + AMP + D-fructofuranose 1,6-bisphosphate(4-) <-> ADP + beta-D-fructofuranose 6-phosphate(2-)  (intracellular)
   Genes: ECSE_1892 or ECSE_4204 or ECSE_4214 or ECSE_4537
   KEGG R05805, R09084

50. 3-phospho-D-glycerate 1,2-phosphomutase, EC 5.4.2.1, 5.4.2.4
   H(+) + 2,3-bisphosphonato-D-glycerate(5-) <-> 3-phosphonato-D-glyceroyl phosphate(4-)  (intracellular)
   Genes: MetaCyc_GHUU_831_MONOMER or MetaCyc_GHUU_3962_MONOMER
   KEGG R01662